Fatty acid biosynthesis in [Eubacterium] sulci
Subsystem of 143393.0 (lanl/friendlyNets), a genome-scale metabolic model of [Eubacterium] sulci. It holds 24 reactions and 10 genes.
The model file names no subsystems; reactions are grouped by the subsystem or pathway that their identifiers have in BiGG, VMH, KEGG or MetaCyc, so a group may be only a fragment of its pathway.

reaction | equation | compartment | EC | gene rule | PMID
rxn05334_c0: (3R)-3-Hydroxybutanoyl-[acyl-carrier-protein] hydro-lyase | (R)-3-Hydroxyoctanoyl-[acyl-carrier protein] <=> (2E)-Octenoyl-[acp] + H2O | cytosol | 2.3.1.85, 2.3.1.86, 4.2.1.58 | MBF1131508.1 | -
rxn05329_c0: (3R)-3-Hydroxybutanoyl-[acyl-carrier-protein] hydro-lyase | (R)-3-Hydroxybutanoyl-[acyl-carrier protein] <=> But-2-enoyl-[acyl-carrier protein] + H2O | cytosol | 4.2.1.58 | MBF1131508.1 | -
rxn05335_c0: (3R)-3-Hydroxypalmitoyl-[acyl-carrier-protein] hydro-lyase | HMA <=> (2E)-Tetradecenoyl-[acp] + H2O | cytosol | 2.3.1.85, 2.3.1.86, 4.2.1.59 | MBF1131508.1 | -
rxn05336_c0: (3R)-3-Hydroxypalmitoyl-[acyl-carrier-protein]:NADP+ oxidoreductase | R-3-hydroxypalmitoyl-acyl-carrierprotein- + NADP <=> 3-oxohexadecanoyl-acp + NADPH | cytosol | 1.1.1.100, 2.3.1.85, 2.3.1.86 | MBF1131506.1 | -
rxn05340_c0: (3R)-3-Hydroxydodecanoyl-[acyl-carrier-protein]:NADP+ oxidoreductase | D-3-Hydroxydodecanoyl-[acp] + NADP <=> NADPH + 3-oxododecanoyl-acp | cytosol | 1.1.1.100, 2.3.1.85, 2.3.1.86 | MBF1131506.1 | -
rxn05338_c0: (3R)-3-Hydroxydecanoyl-[acyl-carrier-protein]:NADP+ oxidoreductase | (R)-3-Hydroxydecanoyl-[acyl-carrier protein] + NADP <=> 3-oxodecanoyl-acp + NADPH + H+ | cytosol | 1.1.1.100, 2.3.1.85, 2.3.1.86 | MBF1131506.1 | -
rxn05337_c0: (3R)-3-Hydroxyhexanoyl-[acyl-carrier-protein]:NADP+ oxidoreductase | D-3-Hydroxyhexanoyl-[acp] + NADP <=> NADPH + 3-Oxohexanoyl-[acp] | cytosol | 1.1.1.100, 2.3.1.85, 2.3.1.86 | MBF1131506.1 | -
rxn05330_c0: (3R)-3-Hydroxybutanoyl-[acyl-carrier-protein] hydro-lyase | D-3-Hydroxyhexanoyl-[acp] <=> (2E)-Hexenoyl-[acp] + H2O | cytosol | 2.3.1.85, 2.3.1.86, 4.2.1.58 | MBF1131508.1 | -
rxn05339_c0: (3R)-3-Hydroxybutanoyl-[acyl-carrier protein]:NADP+ oxidoreductase | NADP + (R)-3-Hydroxybutanoyl-[acyl-carrier protein] <=> NADPH + Acetoacetyl-ACP | cytosol | 1.1.1.100, 2.3.1.85, 2.3.1.86 | MBF1131506.1 | -
rxn00947_c0: Palmitate:CoA ligase (AMP-forming) | ATP + CoA + Palmitate => Palmitoyl-CoA + PPi + AMP + H+ | cytosol | 6.2.1.3 | MBF1130474.1 or MBF1131230.1 | -
rxn05342_c0: (3R)-3-Hydroxytetradecanoyl-[acyl-carrier-protein]:NADP+ oxidoreductase | NADP + HMA <=> NADPH + 3-oxotetradecanoyl-acp | cytosol | 1.1.1.100, 2.3.1.85, 2.3.1.86 | MBF1131506.1 | -
rxn05331_c0: (3R)-3-Hydroxybutanoyl-[acyl-carrier-protein] hydro-lyase | D-3-Hydroxydodecanoyl-[acp] <=> (2E)-Dodecenoyl-[acp] + H2O | cytosol | 2.3.1.85, 2.3.1.86, 4.2.1.58 | MBF1131508.1 | -
rxn00533_c0: Acetyl-CoA:carbon-dioxide ligase (ADP-forming) | ATP + Acetyl-CoA + H2CO3 => ADP + Phosphate + H+ + Malonyl-CoA | cytosol | 6.4.1.2 | MBF1131501.1 | -
rxn05465_c0: Malonyl-CoA:[acyl-carrier-protein] S-malonyltransferase | H+ + Malonyl-CoA + ACP <=> CoA + Malonyl-acyl-carrierprotein- | cytosol | 2.3.1.39, 2.3.1.85, 2.3.1.86 | MBF1131505.1 or MBF1131044.1 or MBF1131498.1 | -
rxn05346_c0: butyryl-[acyl-carrier protein]:malonyl-[acyl-carrier-protein] C-acyltransferase (decarboxylating) | Butyryl-ACP + Malonyl-acyl-carrierprotein- => 3-Oxohexanoyl-[acp] + CO2 + ACP | cytosol | 2.3.1.179, 2.3.1.180, 2.3.1.41 | MBF1131507.1 | -
rxn05349_c0: acetyl-CoA:[acyl-carrier-protein] S-acetyltransferase | Acetyl-CoA + ACP <=> CoA + Acetyl-ACP | cytosol | 2.3.1.179, 2.3.1.180, 2.3.1.38 | MBF1131044.1 or MBF1131498.1 | -
rxn05347_c0: Acyl-[acyl-carrier-protein]:malonyl-[acyl-carrier-protein] C-acyltransferase (decarboxylating) | Acetyl-ACP + Malonyl-acyl-carrierprotein- => CO2 + Acetoacetyl-ACP + ACP | cytosol | 2.3.1.179, 2.3.1.180, 2.3.1.41 | MBF1131507.1 | -
rxn05350_c0: hexanoyl-[acyl-carrier protein]:malonyl-[acyl-carrier-protein] C-acyltransferase (decarboxylating) | Hexanoyl-ACP + H+ + Malonyl-acyl-carrierprotein- => 3-oxooctanoyl-acp + CO2 + ACP | cytosol | 2.3.1.179, 2.3.1.180, 2.3.1.41 | MBF1131507.1 | -
rxn05341_c0: (3R)-3-Hydroxyoctanoyl-[acyl-carrier-protein]:NADP+ oxidoreductase | NADP + (R)-3-Hydroxyoctanoyl-[acyl-carrier protein] <=> NADPH + H+ + 3-oxooctanoyl-acp | cytosol | 1.1.1.100, 2.3.1.85, 2.3.1.86 | MBF1131506.1 | -
rxn08766_c0: FabH | Acetyl-CoA + Malonyl-acyl-carrierprotein- => Acetoacetyl-ACP + CoA + CO2 | cytosol | 2.3.1.180 | MBF1131502.1 | -
rxn05348_c0: Decanoyl-[acyl-carrier protein]:malonyl-[acyl-carrier-protein] C-acyltransferase (decarboxylating) | Decanoyl-ACP + Malonyl-acyl-carrierprotein- => 3-oxododecanoyl-acp + CO2 + ACP | cytosol | 2.3.1.179, 2.3.1.180, 2.3.1.41 | MBF1131507.1 | -
rxn05345_c0: dodecanoyl-[acyl-carrier-protein]:malonyl-[acyl-carrier-protein] C-acyltransferase (decarboxylating) | Dodecanoyl-ACP + Malonyl-acyl-carrierprotein- => 3-oxotetradecanoyl-acp + CO2 + ACP | cytosol | 2.3.1.179, 2.3.1.180, 2.3.1.41 | MBF1131507.1 | -
rxn05344_c0: Tetradecanoyl-[acyl-carrier protein]:malonyl-[acyl-carrier-protein] C-acyltransferase (decarboxylating) | Myristoyl-ACP + Malonyl-acyl-carrierprotein- => CO2 + 3-oxohexadecanoyl-acp + ACP | cytosol | 2.3.1.179, 2.3.1.180, 2.3.1.41 | MBF1131507.1 | -
rxn05343_c0: Octanoyl-[acyl-carrier protein]:malonyl-[acyl-carrier-protein] C-acyltransferase (decarboxylating) | Octanoyl-ACP + Malonyl-acyl-carrierprotein- => CO2 + 3-oxodecanoyl-acp + ACP | cytosol | 2.3.1.179, 2.3.1.180, 2.3.1.41 | MBF1131507.1 | -